SRR9222460.asm1 (Gibbons-Lab/2021_microbiome_course_data), a genome-scale metabolic model of an organism or community that the file does not name: subsystems with one or two reactions
The model file names no subsystems; reactions are grouped by the subsystem or pathway that their identifiers have in BiGG, VMH, KEGG or MetaCyc, so a group may be only a fragment of its pathway.

Alternate Carbon
- H+ + L-Lactaldehyde + Nicotinamide adenine dinucleotide phosphate - reduced <=> 1,3-Propanediol + Nicotinamide adenine dinucleotide phosphate in the cytosol. 1,3-propanediol dehydrogenase, encoded by k141_122_16.

Alternate Carbon and Nitrogen source, Dipeptide Metabolism
- 5-Amino-2-oxopentanoate <=> 1-Pyrroline-2-carboxylate + H2O + H+ in the cytosol. 1 Pyrroline 2 carboxylate cyclation, spontaneous (no gene).

Pantothenate and CoA biosynthesis
- 2-Dehydropantoate <=> 3-Methyl-2-oxobutanoate + Formaldehyde in the cytosol. 2-dehydropantoate formaldehyde-lyase (3-methyl-2-oxobutanoate-forming) (EC 2.1.2.11, 4.1.2.12), no gene assigned.

Ubiquinone and other terpenoid-quinone biosynthesis
- 2-Oxoglutarate + H+ + Isochorismate <=> 2-Succinyl-6-hydroxy-2,4-cyclohexadiene-1-carboxylate + CO2 + Pyruvate in the cytosol. 2 succinyl 6 hydroxy 2 4 cyclohexadiene 1 carboxylate synthase (EC 2.2.1.9, 2.5.1.64, 4.1.1.71, 4.1.3.-, 4.2.99.20), no gene assigned.
- All-trans-Heptaprenyl diphosphate + Isopentenyl diphosphate => All-trans-Octaprenyl diphosphate + Diphosphate in the cytosol. R05611, no gene assigned.

Aromatic Compounds Degradation, B Ketoadipate pathway
- 3-Oxoadipate + Succinyl-CoA => 3-Oxoadipyl-CoA + Succinate in the cytosol. 3-oxoadipate CoA-transferase (EC 2.8.3.6), no gene assigned.

Benzoate degradation
- Coenzyme A + 3-Oxoadipyl-CoA => Acetyl-CoA + Succinyl-CoA in the cytosol. 3-oxoadipyl-CoA thiolase (EC 2.3.1.16, 2.3.1.174), encoded by k141_122_304.

PHB byosynthesis
- Acetoacetyl-CoA + H+ + Nicotinamide adenine dinucleotide phosphate - reduced <=> (R)-3-Hydroxybutyryl-CoA + Nicotinamide adenine dinucleotide phosphate in the cytosol. Acetoacetyl CoA reductase (EC 1.1.1.36), encoded by k141_74_13.

Aminosugars metabolism
- N-Acetyl-D-glucosamine 6-phosphate <=> N-Acetyl-D-glucosamine 1-phosphate in the cytosol. Phosphoacetylglucosamine mutase (EC 5.4.2.3), encoded by k141_146_30.

Glycolysis/Gluconeogensis/Butanoate metabolism
- H+ + Pyruvate + Thiamine diphosphate => 2-(alpha-Hydroxyethyl)thiamine diphosphate + CO2 in the cytosol. Acetolactate synthase (step 1), no gene assigned.

Alternate Carbon, Butanediol Metabolism
- R Acetoin + Coenzyme A + Nicotinamide adenine dinucleotide => Acetaldehyde + Acetyl-CoA + H+ + Nicotinamide adenine dinucleotide - reduced in the cytosol. Acetoin dehydrogenase, encoded by k141_25_16.

Pyruvate Met
- Acetyl phosphate + H2O => Acetate + H+ + Phosphate in the cytosol. Acylphosphatase (2) (EC 3.6.1.7), encoded by k141_10_39.

Vitamins & Cofactor Biosynthesis
- Adenosyl cobinamide + H2O <=> Adenosyl-cobyric acid + 1-Aminopropan-2-ol in the cytosol. MNXR85327 (EC 3.5.1.90), no gene assigned.

Coenzymes and prosthetic groups
- 5-amino-1-(5-phospho-D-ribosyl)imidazole + H2O => 4-Amino-5-hydroxymethyl-2-methylpyrimidine + Glycolaldehyde + 0.5 O2 + Phosphate in the cytosol. 4 amino 5 hydroxymethyl 2 methylpyrimidine synthetase, encoded by k141_65_6.

Amino acid metabolism: Cysteine and Methionine metabolism
- O Acetyl L homoserine + Hydrogen sulfide => Acetate + L-Homocysteine + H+ in the cytosol. O-aceytlhomoserine thiol lyase, encoded by k141_65_43.

IMP Biosynthesis
- 5-amino-1-(5-phospho-D-ribosyl)imidazole + CO2 <=> 5-amino-1-(5-phospho-D-ribosyl)imidazole-4-carboxylate + H+ in the cytosol. Phosphoribosylaminoimidazole carboxylase (EC 4.1.1.21), encoded by k141_146_52.

Stickland Reaction
- 2-Oxoglutarate + D-Alanine <=> D-Glutamate + Pyruvate in the cytosol. D-alanine transaminase (EC 2.6.1.21), encoded by k141_182_12.
- (S)-3-Methyl-2-oxopentanoate + Coenzyme A + 4 H+ + Nicotinamide adenine dinucleotide => CO2 + 2-methylbutanoyl-CoA + Nicotinamide adenine dinucleotide - reduced in the cytosol. OIVD2E, no gene assigned.

Glycerolipid metabolism
- D-Glyceraldehyde + H+ + Nicotinamide adenine dinucleotide phosphate - reduced <=> Glycerol + Nicotinamide adenine dinucleotide phosphate in the cytosol. Alcohol dehydrogenase  glycerol  NADP (EC 1.1.1.2, 1.1.1.21, 1.1.1.372, 1.1.1.72), encoded by k141_122_15 or k141_146_84 or k141_171_34 or k141_182_70.

Ubiquinone Biosynthesis
- 2-Demethylmenaquinone 8 + S-Adenosyl-L-methionine + H+ => S-Adenosyl-L-homocysteine + Menaquinol 8 in the cytosol. S-adenosylmethione:2-demthylmenaquinone methyltransferase (menaquinone 8), no gene assigned.

Cofactor and Prosthetic Group Biosynthesis, Pantothenate and CoA Biosynthesis
- ATP + H+ + Pantetheine 4'-phosphate => Dephospho-CoA + Diphosphate in the cytosol. ATP:pantetheine-4'-phosphate adenylyltransferase (EC 2.7.7.3), encoded by k141_122_303.

Sulfur metabolism
- Adenosine 5'-phosphosulfate + Reduced thioredoxin => AMP + 2 H+ + Sulfite + Oxidized thioredoxin in the cytosol. Adenosine 5'-phosphosulfate reductase; (EC 1.8.4.10), encoded by k141_76_14.
- 2 H+ + Adenosine 3',5'-bisphosphate + Sulfate <=> H2O + 3'-Phosphoadenylyl sulfate in the cytosol. PAPSSH (EC 3.6.2.2), no gene assigned.

Pentose and glucuronate interconversions
- L-Arabinose + H+ + Nicotinamide adenine dinucleotide phosphate - reduced => L Arabinitol + Nicotinamide adenine dinucleotide phosphate in the cytosol. Arabinose reductase (EC 1.1.1.2, 1.1.1.21), encoded by k141_122_15.

Urea cycle/amino group metabolism
- L-Arginine + H2O => Ornithine + Urea in the cytosol. Arginase (EC 3.5.3.1), encoded by k141_106_19.

ARG transport
- L-Arginine [extracellular space] + Ornithine [cytosol] <=> L-Arginine [cytosol] + Ornithine [extracellular space]. Arginine/ornithine antiporter, encoded by k141_58_48.

Cell Envelope Biosynthesis, Cellulose Metabolism
- Cellobiose + H2O => 2 D-Glucose in the periplasm. Beta glucosidase  periplasmic, encoded by k141_171_71.

Alternate Carbon and Nitrogen source, Nucleotide Metabolism
- 3-Ureidoisobutyrate + H2O + 2 H+ => L-3-Amino-isobutanoate + CO2 + Ammonium in the cytosol. Beta ureidopropionase, no gene assigned.

Cellulose Metabolism
- Cellobiose + Phosphate <=> D-Glucose 1-phosphate + D-Glucose in the cytosol. Cellobiose phosphorylase (EC 2.4.1.20), encoded by k141_65_10.

Other Amino Acid Metabolism
- Choline + Nicotinamide adenine dinucleotide => Betaine aldehyde + H+ + Nicotinamide adenine dinucleotide - reduced in the cytosol. Choline dehydrogenase (EC 1.1.1.1), encoded by k141_146_84 or k141_182_70.
- H+ + Ammonium hydroxide <=> H2O + Ammonium in the cytosol. NH4OH dissociation, no gene assigned.

Other function
- Choline + Flavin adenine dinucleotide oxidized => Betaine aldehyde + Flavin adenine dinucleotide reduced in the cytosol. Choline dehydrogenase  FAD dependent (EC 1.1.99.1), encoded by k141_146_84.

Carbon metabolism
- Carbon monoxide + 2 Oxidized ferredoxin + H2O <=> CO2 + 2 Reduced ferredoxin + 2 H+ in the cytosol. MNXR26399, encoded by k141_122_428.

Glyoxylate and dicarboxylate metabolism
- 4 Hydroxy 2 oxoglutarate <=> Glyoxylate + Pyruvate in the cytosol. 2-dehydro-3-deoxy-phosphogluconate aldolase (EC 4.1.3.16, 4.1.3.42), encoded by k141_109_75 or (k141_122_359 and k141_26_15).
- (R)-3-Hydroxybutyryl-CoA <=> Crotonoyl-CoA + H2O in the cytosol. (3R)-3-Hydroxybutanoyl-CoA hydro-lyase (EC 4.2.1.55), encoded by k141_122_305 or k141_162_30.

Pyrimidine Biosynthesis
- Nicotinamide adenine dinucleotide - reduced + Orotate + H+ => (S)-Dihydroorotate + Nicotinamide adenine dinucleotide in the cytosol. Dihydoorotic acid dehydrogenase (EC 1.3.1.14), encoded by k141_151_9.

Alternate Carbon, Ascorbate and Aldarate Metabolism
- 2 5 Dioxopentanoate + H2O + Nicotinamide adenine dinucleotide phosphate <=> 2-Oxoglutarate + 2 H+ + Nicotinamide adenine dinucleotide phosphate - reduced in the cytosol. Ketoglutarate semialdehyde dehydrogenase, no gene assigned.

Methionine Salvage
- 2,3-diketo-5-methylthio-1-phosphopentane + H2O => 1,2-Dihydroxy-5-(methylthio)pent-1-en-3-one + Phosphate in the cytosol. Enolase-phosphatase E1 (EC 3.1.3.77), no gene assigned.

Energy Metabolism
- Flavin adenine dinucleotide reduced + Menaquinone 8 => Flavin adenine dinucleotide oxidized + Menaquinol 8 in the cytosol. Menaquinone:FAD oxidoreductase, encoded by k141_122_309 or (k141_122_308 and k141_122_309).

Methane metabolism
- Formate + Nicotinamide adenine dinucleotide => CO2 + Nicotinamide adenine dinucleotide - reduced in the cytosol. Formate dehydrogenase (EC 1.2.1.2), encoded by k141_25_31 or k141_69_21.

Phosphate and sulfur
- Flavin mononucleotide reduced C17H21N4O9P + O2 + Taurine => Aminoacetaldehyde C2H5NO + FMN C17H19N4O9P + H2O + H+ + Sulfite in the cytosol. FMN dependent monooxygenase  taurine, no gene assigned.

One carbon pool by folate
- N1-(5-Phospho-D-ribosyl)glycinamide + H2O + 5,10-Methenyltetrahydrofolate => N2-Formyl-N1-(5-phospho-D-ribosyl)glycinamide + 2 H+ + 5,6,7,8-Tetrahydrofolate in the cytosol. FGFT_1, encoded by k141_146_49.

Oxidoreduction of electron transfer metabolites
- Oxidized ferredoxin + Hydrogen => Reduced ferredoxin + 2 H+ in the cytosol. FNRR3, encoded by k141_65_67.

TCA cycle
- Fumarate + Menaquinol 6 => Menaquinone 6 + Succinate in the cytosol. FRD5 (EC 1.3.99.1), encoded by k141_69_212.
- ATP + Bicarbonate + Pyruvate => ADP + H+ + Oxaloacetate + Phosphate in the cytosol. Pyruvate carboxylase (EC 6.4.1.1), encoded by k141_122_359.

Cholesterol metabolism
- Farnesyl diphosphate + Isopentenyl diphosphate => Geranylgeranyl diphosphate + Diphosphate in the cytosol. Farnesyltranstransferase (EC 2.5.1.29), encoded by k141_122_388.

Vitamin B12 and protoheme metabolism
- Adenosyl cobinamide + GTP <=> Adenosyl cobinamide phosphate + GDP + H+ in the cytosol. GDOCBIK, no gene assigned.

Glucan Metabolism
- Beta-1,3/1,4-glucan (Barley, n=4, Glc beta1->3,4 Glc) + 3 H2O => 4 D-Glucose in the cytosol. Glucan hydrolysis by beta-1,4- and beta-1,3 glucosidase, encoded by k141_171_71.
- Beta-1,3/1,4-glucan (Barley, n=6, Glc beta1->3,4 Glc) + 5 H2O => 6 D-Glucose in the cytosol. Glucan hydrolysis by beta-1,4- and beta-1,3 glucosidase, encoded by k141_171_71.

Lipid Metabolism
- ATP + Glycerol => ADP + Glycerol 3-phosphate + H+ in the cytosol. Glycerol kinase (reversible), encoded by k141_109_98.
- H2O + Nicotinamide adenine dinucleotide <=> AMP + NMN + 2 H+ in the cytosol. NAD diphosphatase, peroxisomal, encoded by k141_122_374.

Phenylacetyl-CoA pathway
- (3S)-3-Hydroxyadipyl-CoA => Hydrogen + 3-Oxoadipyl-CoA in the cytosol. 3-hydroxyadipyl-CoA dehydrogenase, encoded by k141_122_305 and k141_122_306.

Nitrite metabolism
- 2 H+ + Hydroxylamine + Nicotinamide adenine dinucleotide - reduced <=> H2O + Nicotinamide adenine dinucleotide + Ammonium in the cytosol. Hydroxylamine reductase (EC 1.7.1.10, 1.7.99.1), encoded by k141_58_39.

Teichoic acid biosynthesis
- All trans Hexaprenyl diphosphate + Isopentenyl diphosphate => All-trans-Heptaprenyl diphosphate + Diphosphate in the cytosol. Trans-hexaprenyltranstransferase (EC 2.5.1.-), encoded by k141_122_388.

Sulfite metabolism
- Mercaptopyruvate + Sulfite => Pyruvate + Thiosulfate in the cytosol. 3-Mercaptopyruvate:Cyanide Sulfurtransferase, no gene assigned.

Respiratory chain
- Hydrogen [extracellular space] + 2 H+ [cytosol] + Menaquinone 6 [cytosol] => 2 H+ [extracellular space] + Menaquinol 6 [cytosol]. HYDA1, no gene assigned.

Fatty acid elongation
- Acetyl-CoA + 20 H+ + 7 Malonyl CoA + 14 Nicotinamide adenine dinucleotide phosphate - reduced => 7 CO2 + 8 Coenzyme A + 6 H2O + Hexadecanoate (n-C16:0) + 14 Nicotinamide adenine dinucleotide phosphate in the cytosol. B-ketoacyl synthetase (palmitate, n-C16:0) (EC 2.3.1.41, 2.3.1.85), encoded by (k141_109_43 and k141_109_48) or (k141_109_43 and k141_109_44 and k141_109_45) or (k141_109_42 and k141_109_43 and k141_109_44 and k141_109_45 and k141_109_48).

Laminarine Metabolism
- H2O + Laminaribiose => 2 D-Glucose in the cytosol. Laminaribiase, encoded by k141_171_71.

Cofactor and Prosthetic Group Biosynthesis, Terpenoid backbone biosynthesis
- 2-C-methyl-D-erythritol 4-phosphate + CTP + H+ => 4-(cytidine 5'-diphospho)-2-C-methyl-D-erythritol + Diphosphate in the cytosol. 2-C-methyl-D-erythritol 4-phosphate cytidylyltransferase, encoded by k141_55_19.

Propanoate metabolism
- Coenzyme A + (S)-Methylmalonate semialdehyde + Nicotinamide adenine dinucleotide => CO2 + Nicotinamide adenine dinucleotide - reduced + Propanoyl-CoA in the cytosol. (S)-Methylmalonate semialdehyde:NAD+ oxidoreductase (CoA-propanoylating) (EC 1.2.1.27), no gene assigned.
- ATP + Bicarbonate + Propanoyl-CoA => ADP + H+ + (S)-Methylmalonyl-CoA + Phosphate in the cytosol. Propionyl-CoA carboxylase (EC 6.4.1.3), encoded by k141_122_357 or k141_122_358.

Alanine, aspartate and glutamate metabolism
- H+ + Malonate semialdehyde <=> Acetaldehyde + CO2 in the cytosol. MSADC, no gene assigned.
- Pyruvate + L-Serine => L-Alanine + Hydroxypyruvate in the cytosol. Serine-pyruvate aminotransferase (EC 2.6.1.51), encoded by k141_122_422.

Cofactor biosynthesis: Folate biosynthesis
- 2 H+ + 5,10-Methylenetetrahydrofolate + Nicotinamide adenine dinucleotide phosphate - reduced => 5-Methyltetrahydrofolate + Nicotinamide adenine dinucleotide phosphate in the cytosol. 5, 10 methylenetetrahydrofolate reductase NADPH (EC 1.5.1.20), encoded by k141_15_10.

Nicotinate and nicotinamide metabolism
- H+ + Nicotinate + 5-Phospho-alpha-D-ribose 1-diphosphate <=> Nicotinate D-ribonucleotide + Diphosphate in the cytosol. NAPRTase (rev) (EC 2.4.2.11), encoded by k141_122_187.

Other
- H+ + Ammonia <=> Ammonium in the cytosol. Ammomnium proton dissociation, spontaneous (no gene).

Biomass and maintenance functions
- ATP + H2O => ADP + H+ + Phosphate in the cytosol. Nucleoside-triphosphatase (ATP) (EC 3.6.1.15, 3.6.1.3, 3.6.1.5, 3.6.1.8, 3.6.3.1, 3.6.3.10, 3.6.3.11, 3.6.3.12, 3.6.3.14, 3.6.3.15, 3.6.3.16, 3.6.3.17, 3.6.3.18, 3.6.3.19, 3.6.3.2, 3.6.3.20, 3.6.3.21, 3.6.3.22, 3.6.3.23, 3.6.3.24, 3.6.3.25, 3.6.3.26, 3.6.3.27, 3.6.3.28, 3.6.3.29, 3.6.3.3, 3.6.3.30, 3.6.3.31, 3.6.3.32, 3.6.3.33, 3.6.3.34, 3.6.3.35, 3.6.3.36, 3.6.3.37, 3.6.3.38, 3.6.3.39, 3.6.3.4, 3.6.3.40, 3.6.3.41, 3.6.3.42, 3.6.3.43, 3.6.3.44, 3.6.3.46, 3.6.3.47, 3.6.3.48, 3.6.3.49, 3.6.3.5, 3.6.3.50, 3.6.3.51, 3.6.3.52, 3.6.3.53, 3.6.3.54, 3.6.3.6, 3.6.3.7, 3.6.3.8, 3.6.3.9, 3.6.4.1, 3.6.4.10, 3.6.4.11, 3.6.4.12, 3.6.4.13, 3.6.4.2, 3.6.4.3, 3.6.4.4, 3.6.4.5, 3.6.4.6, 3.6.4.7, 3.6.4.8, 3.6.4.9), encoded by k141_122_371 or k141_28_4.
- ATP + H2O => ADP + H+ + Phosphate in the cytosol. ATP maintenance requirement (EC 3.6.1.15, 3.6.1.3, 3.6.1.5), no gene assigned.

Aromatic Compounds Degradation, Phenylacetyl CoA Catabolom
- Phenylethyl alcohol + Pyrroloquinoline-quinone + H+ => Phenylacetaldehyde + Reduced pyrroloquinoline-quinone in the periplasm. PhenylethylalcoholPQQ oxidoreductase, no gene assigned.

Inorganic polyphosphates metabolism
- 47 GDP + Polyphosphate 50 => 47 GTP + Inorganic triphosphate in the cytosol. Polyphosphate utilization  GDP dependent, encoded by k141_118_18.
- 47 ATP + Inorganic triphosphate <=> 47 ADP + Polyphosphate 50 in the cytosol. Polyphosphate kinase  PolyP synthesis, encoded by k141_118_18.

CoA Biosynthesis
- D-4'-Phosphopantothenate + ATP + L-Cysteine => N-((R)-4-Phosphopantothenoyl)-L-cysteine + AMP + H+ + Diphosphate in the cytosol. 4'-Phosphopantothenate:L-cysteine ligase (EC 6.3.2.5), encoded by k141_68_29.

Translation
- Alpha-D-Ribose 5-phosphate + Uracil => H2O + Pseudouridine 5 phosphate in the cytosol. Pseudouridylate synthase, encoded by k141_118_21.

Tetrahydrobiopterin
- 2-Amino-4-hydroxy-6-(erythro-1,2,3-trihydroxypropyl)dihydropteridine triphosphate => 6-Pyruvoyl-5,6,7,8-tetrahydropterin + Inorganic triphosphate in the cytosol. 6-pyruvoyltetrahydropterin synthase (EC 4.2.3.12), encoded by k141_182_18.

Vitamin B6 metabolism
- H+ + Nicotinamide adenine dinucleotide phosphate - reduced + Pyridoxal => Nicotinamide adenine dinucleotide phosphate + Pyridoxine in the cytosol. Pyridoxine:NADP+ 4-oxidoreductase (EC 1.1.1.65), encoded by k141_171_34.

Raffinose Metabolism
- H2O + Raffinose => D-Fructose + Melibiose in the cytosol. Raffinose hydrolyzing enzyme (EC 3.2.1.26), encoded by k141_71_12.

Alternate Carbon source
- H2O + Raffinose => D-Fructose + Melibiose in the periplasm. Raffinose hydrolase (EC 3.2.1.26), encoded by k141_71_12.

Glycogen and sucrose metabolism
- D-Fructose 6-phosphate + UDPglucose => H+ + Sucrose 6-phosphate + UDP in the cytosol. Sucrose phosphate synthase (EC 2.4.1.14), encoded by k141_122_198.

Tryptophan metabolism
- 2-Oxoglutarate + L-Tryptophan <=> L-Glutamate + Indolepyruvate in the cytosol. Tryptophan transaminase (EC 2.6.1.27), encoded by k141_135_58 or k141_70_14.

Aminosugar metabolism
- H2O + UDP-N-acetyl-D-glucosamine <=> N-Acetyl-D-mannosamine + H+ + UDP in the cytosol. UDP-N-acetyl-D-glucosamine 2-epimerase (Hydrolysis) (EC 3.2.1.183, 5.1.3.14, 5.1.3.7), encoded by k141_182_17 or k141_55_20.
- UDP-N-acetyl-D-glucosamine <=> UDP-N-acetyl-D-galactosamine in the cytosol. UDP-N-acetylglucosamine 4-epimerase (EC 5.1.3.2, 5.1.3.7), encoded by k141_171_103 or k141_55_20.

Amino sugar and nucleotide sugar metabolism
- H+ + Nicotinamide adenine dinucleotide - reduced + UDP-N-acetyl-3-O-(1-carboxyvinyl)-D-glucosamine => Nicotinamide adenine dinucleotide + UDP-N-acetylmuramate in the cytosol. UAGHD, encoded by k141_122_456.

Peptidoglycan Metabolism
- Undecaprenyl-diphospho-N-acetylmuramoyl-L-alanyl-gamma-D-glutamyl-L-lysyl-D-alanyl-D-alanine + UDP-N-acetyl-D-glucosamine => H+ + Undecaprenyl-diphospho-N-acetylmuramoyl-(N-acetylglucosamine)-L-alanyl-gamma-D-glutamyl-L-lysyl-D-alanyl-D-alanine + UDP in the cytosol. UDP-N-acetylglucosamine-N-acetylmuramyl-(pentapeptide)pyrophosphoryl-undecaprenol N-acetylglucosamine transferase (EC 2.4.1.227), encoded by k141_109_54.

UREA CYCLE
- H2O + 2 H+ + Urea => CO2 + 2 Ammonium in the cytosol. Urease (EC 3.5.1.5), no gene assigned.

Channel-type facilitator
- Zinc [extracellular space] => Zinc [cytosol]. Cation Diffusion Facilitator (Cdf) Tcdb:2.A.4.2.3, encoded by k141_181_15 or k141_70_13.